Lactobacillus rhamnosus strain 40f (Tjmoutinho/Lactobacillus): One carbon pool by folate
Organism: Lacticaseibacillus rhamnosus
11 reactions and 7 genes.
The model file names no subsystems; reactions are grouped by the subsystem or pathway that their identifiers have in BiGG, VMH, KEGG or MetaCyc, so a group may be only a fragment of its pathway.

1. 5-methyltetrahydrofolate:NADP+ oxidoreductase, EC 1.5.1.20
   NADP + 5-Methyltetrahydrofolate ⇌ NADPH + H+ + 5-10-Methylenetetrahydrofolate  (cytosol)
   Genes: 47715__SBML_DOTcSBML_DOT__peg_._1708

2. 5,10-methylenetetrahydrofolate:NADP+ oxidoreductase, EC 1.5.1.5
   NADP + 5-10-Methylenetetrahydrofolate ⇌ NADPH + 5-10-Methenyltetrahydrofolate  (cytosol)
   Genes: 47715__SBML_DOTcSBML_DOT__peg_._356 and 47715__SBML_DOTcSBML_DOT__peg_._356

3. 5,10-Methenyltetrahydrofolate 5-hydrolase(decyclizing), EC 3.5.4.9
   H2O + 5-10-Methenyltetrahydrofolate ⇌ H+ + 10-Formyltetrahydrofolate  (cytosol)
   Genes: 47715__SBML_DOTcSBML_DOT__peg_._2157 or (47715__SBML_DOTcSBML_DOT__peg_._356 and 47715__SBML_DOTcSBML_DOT__peg_._356)

4. Formate:tetrahydrofolate ligase (ADP-forming), EC 6.3.4.3
   ATP + Formate + Tetrahydrofolate ⇌ ADP + Phosphate + 10-Formyltetrahydrofolate  (cytosol)
   Genes: 47715__SBML_DOTcSBML_DOT__peg_._2157

5. rxn03005, EC 2.1.2.2
   2 H+ + Tetrahydrofolate + N-Formyl-GAR ⇌ H2O + 5-10-Methenyltetrahydrofolate + GAR  (cytosol)
   Genes: 47715__SBML_DOTcSBML_DOT__peg_._1976

6. S-Aminomethyldihydrolipoylprotein:(6S)-tetrahydrofolate aminomethyltransferase (ammonia-forming), EC 2.1.2.10
   H2O + 5-10-Methenyltetrahydrofolate ⇌ H+ + 5-Formyltetrahydrofolate  (cytosol)
   Genes: 47715__SBML_DOTcSBML_DOT__peg_._1976

7. 5-Formyltetrahydrofolate:L-glutamate N-formiminotransferase, EC 2.1.2.5
   L-Glutamate + 5-Formyltetrahydrofolate ⇌ H+ + Tetrahydrofolate + N-Formyl-L-glutamate  (cytosol)
   Genes: 47715__SBML_DOTcSBML_DOT__peg_._340

8. 5,6,7,8-Tetrahydrofolate:NADP+ oxidoreductase, EC 1.5.1.3
   NADP + Tetrahydrofolate ⇌ NADPH + H+ + Dihydrofolate  (cytosol)
   Genes: 47715__SBML_DOTcSBML_DOT__peg_._2379

9. Dihydrofolate:NADP+ oxidoreductase, EC 1.5.1.3
   NADP + Dihydrofolate ⇌ NADPH + H+ + Folate  (cytosol)
   Genes: 47715__SBML_DOTcSBML_DOT__peg_._2379

10. 5-Formyltetrahydrofolate cyclo-ligase (ADP-forming), EC 6.3.3.2
   ATP + 5-Formyltetrahydrofolate → ADP + Phosphate + 5-10-Methenyltetrahydrofolate  (cytosol)
   Genes: 47715__SBML_DOTcSBML_DOT__peg_._929

11. 5-methyltetrahydrofolate:NAD+ oxidoreductase, EC 1.5.1.20
   NAD + 5-Methyltetrahydrofolate ⇌ NADH + H+ + 5-10-Methylenetetrahydrofolate  (cytosol)
   Genes: 47715__SBML_DOTcSBML_DOT__peg_._1708